Roseibacterium-elongatum (paromita98/RECONSTRUCTION-OF-GENOME-SCALE-METABOLIC-MODEL): hydrogen sulfide biosynthesis II (mammalian)
Organism: Roseicyclus elongatus
4 reactions and 4 genes.

1. L-Cysteine hydrogen-sulfide-lyase (deaminating; pyruvate-forming), EC 4.4.1.1, 4.2.1.15
   H2O + L-Cysteine → H+ + Pyruvate + NH3 + H2S  (cytosol)
   Genes: NZ_CP004372_1_2791937_2793049 or NZ_CP004372_1_3194951_3193794

2. L-homocysteine hydrogen-sulfide-lyase, EC 4.4.1.2
   Homocysteine ⇌ H+ + H2S + 2-Aminobut-2-enoate  (cytosol)
   Genes: NZ_CP004372_1_2791937_2793049 or NZ_CP004372_1_3194939_3193785 or NZ_CP004372_1_3250881_3252128

3. 2-Aminobut-2-enoate aminohydrolase (spontaneous), EC 4.4.1.1, 4.2.1.15
   H2O + 2-Aminobut-2-enoate → NH3 + 2-Oxobutyrate  (cytosol)
   Genes: NZ_CP004372_1_2791937_2793049 or NZ_CP004372_1_3194951_3193794

4. L-homocysteine hydrogen-sulfide-lyase (deaminating; 2-oxobutanoate-forming), EC 4.4.1.2
   H2O + Homocysteine → H+ + NH3 + 2-Oxobutyrate + H2S  (cytosol)
   Genes: NZ_CP004372_1_2791937_2793049 or NZ_CP004372_1_3194939_3193785 or NZ_CP004372_1_3250881_3252128